Cardiolipin Biosynthesis CL(13:0/13:0/i-14:0/a-25:0) (SMP0303365)

Organism: Mus musculus
Category: Metabolite Pathway / Metabolic

Summary
Cardiolipin (CL) is an important component of the inner mitochondrial membrane where it constitutes about 20% of the total lipid composition. It is essential for the optimal function of numerous enzymes that are involved in mitochondrial energy metabolism (Wikipedia). Cardiolipin biosynthesis occurs mainly in the mitochondria, but there also exists an alternative synthesis route for CDP-diacylglycerol that takes place in the endoplasmic reticulum. This second route may supplement this pathway. All membrane-localized enzymes are coloured dark green in the image. First, dihydroxyacetone phosphate (or glycerone phosphate) from glycolysis is used by the cytosolic enzyme glycerol-3-phosphate dehydrogenase [NAD(+)] to synthesize sn-glycerol 3-phosphate. Second, the mitochondrial outer membrane enzyme glycerol-3-phosphate acyltransferase esterifies an acyl-group to the sn-1 position of sn-glycerol 3-phosphate to form 1-acyl-sn-glycerol 3-phosphate (lysophosphatidic acid or LPA). Third, the enzyme 1-acyl-sn-glycerol-3-phosphate acyltransferase converts LPA into phosphatidic acid (PA or 1,2-diacyl-sn-glycerol 3-phosphate) by esterifying an acyl-group to the sn-2 position of the glycerol backbone. PA is then transferred to the inner mitochondrial membrane to continue cardiolipin synthesis. Fourth, magnesium-dependent phosphatidate cytidylyltransferase catalyzes the conversion of PA into CDP-diacylglycerol. Fifth, CDP-diacylglycerol--glycerol-3-phosphate 3-phosphatidyltransferase synthesizes phosphatidylglycerophosphate (PGP). Sixth, phosphatidylglycerophosphatase and protein-tyrosine phosphatase dephosphorylates PGP to form phosphatidylglycerol (PG). Last, cardiolipin synthase catalyzes the synthesis of cardiolipin by transferring a phosphatidyl group from a second CDP-diacylglycerol to PG. It requires a divalent metal cation cofactor.

Reactions among these elements
1. Dihydroxyacetone phosphate + NADH => Glycerol 3-phosphate + NAD; catalysed by Glycerol-3-phosphate dehydrogenase [NAD(+)], cytoplasmic (Gpd1)

Proteins
Glycerol-3-phosphate dehydrogenase [NAD(+)], cytoplasmic (Gpd1, P13707); Glycerol-3-phosphate dehydrogenase [NAD(+)], cytoplasmic (Gpd1, Q5DTS5); 1-Acyl-sn-glycerol-3-phosphate acyltransferase epsilon (Agpat5, Q9D1E8); 1-acyl-sn-glycerol-3-phosphate acyltransferase epsilon (Agpat5, Q8CGN6); Phosphatidate cytidylyltransferase 2 (Cds2, Q99L43); Phosphatidate cytidylyltransferase 2 (Cds2, Q6NSU1); CDP-diacylglycerol--glycerol-3-phosphate 3-phosphatidyltransferase, mitochondrial (Pgs1, Q8BHF7); CDP-diacylglycerol--glycerol-3-phosphate 3-phosphatidyltransferase, mitochondrial (Pgs1, Q8R4R7); Phosphatidylglycerophosphatase and protein-tyrosine phosphatase 1 (Ptpmt1, Q66GT5); Phosphatidylglycerophosphatase and protein-tyrosine phosphatase 1 (Ptpmt1, Q9D622); Glycerol-3-phosphate acyltransferase; Cardiolipin synthase

Genes in the diagram
Gpam, Crls1

Metabolites
CDP-DG(i-14:0/a-25:0); Coenzyme A; Cytidine monophosphate; Cytidine triphosphate; Dihydroxyacetone phosphate; Glycerol 3-phosphate; Hydrogen Ion; NAD; NADH; PG(16:0/16:0); Phosphate; Pyrophosphate; Tridecanoyl-CoA; Water

References
PMID 3027100, PMID 3755721, PMID 3015943, PMID 1721057, PMID 16682971, PMID 16141072